Vitamin B12 metabolism in Escherichia coli P0305260 8
Subsystem of AGORA2 Escherichia coli P0305260 8, a genome-scale metabolic model of Escherichia coli P0305260 8, version 2.01. It holds 20 reactions and 11 genes.

- adenosyl-cobyric acid + 1-Aminopropan-2-ol + ATP => Adenosyl cobinamide + ADP + H+ + phosphate in the cytosol. adenosylcobinamide-phosphate synthase (EC 6.3.1.10), encoded by 1116082.3.1422.peg.
- Adenosyl cobinamide + ATP => Adenosyl cobinamide phosphate + ADP + H+ in the cytosol. Adenosyl cobinamide kinase (EC 2.7.1.156), encoded by ECP03052608_RS11640.
- Adenosyl cobinamide phosphate + GTP + H+ => Adenosine-GDP-cobinamide + Diphosphate in the cytosol. Adenosyl cobinamide phosphate guanyltransferase (EC 2.7.1.156), encoded by 1116082.3.2268_35.peg.
- Adenosine-GDP-cobinamide + N1-(alpha-D-ribosyl)-5,6-dimethylbenzimidazole => Adenosylcobalamin + GMP + H+ in the cytosol. Adenosylcobalamin 5-phosphate synthase (EC 3.1.3.73), encoded by 1116082.3.2267_37.peg.
- ATP + Cob(I)alamin + H+ <=> Adenosylcobalamin + triphosphate(5-) in the cytosol. cob(I)alamin adenosyltransferase (EC 2.5.1.17), no gene assigned.
- ATP + Cobinamide + H+ <=> Adenosyl cobinamide + triphosphate(5-) in the cytosol. Cobinamide adenyltransferase (EC 2.5.1.17), encoded by ECP03052608_RS14850.
- Adenosyl cobinamide + GTP => Adenosyl cobinamide phosphate + GDP + H+ in the cytosol. Adenosyl cobinamide kinase (GTP) (EC 2.7.1.156), encoded by ECP03052608_RS11640.
- adenosyl-cobyric acid + D-1-Aminopropan-2-ol O-phosphate + ATP => Adenosyl cobinamide phosphate + ADP + H+ + phosphate in the cytosol. adenosylcobinamide-phosphate synthase (EC 6.3.1.10), encoded by 1116082.3.1422.peg.
- S-Adenosyl-L-methionine + cobalt-precorrin 4 => S-Adenosyl-L-homocysteine + cobalt-precorrin 5 + H+ in the cytosol. precorrin-4 C11-methyltransferase (EC 2.1.1.133), no gene assigned.
- S-Adenosyl-L-methionine + Precorrin 1 <=> S-Adenosyl-L-homocysteine + dihydrosirohydrochlorin in the cytosol. S adenosyl L methionine precorrin 1 C methyltransferase, encoded by ECP03052608_RS05165.
- S-Adenosyl-L-methionine + Uroporphyrinogen III <=> S-Adenosyl-L-homocysteine + H+ + Precorrin 1 in the cytosol. S adenosyl L methionine uroporphyrinogen III C methyltransferase, encoded by ECP03052608_RS05165.
- dihydrosirohydrochlorin + NAD+ => H+ + NADH + sirohydrochlorin in the cytosol. sirohydrochlorin dehydrogenase (NAD) (EC 1.3.1.76, 2.1.1.107), encoded by 1116082.3.3674_1.peg or 1116082.3.3674_1.peg.
- Fe2+ + sirohydrochlorin => 3 H+ + Siroheme in the cytosol. sirohydrochlorin ferrochelatase (EC 2.1.1.107, 1.3.1.76, 4.99.1.4), encoded by ECP03052608_RS05165.
- S-Adenosyl-L-methionine + cobalt-precorrin 5 + H2O => Acetaldehyde + S-Adenosyl-L-homocysteine + cobalt-precorrin 6 + H+ in the cytosol. precorrin-5 C1-methyltransferase (EC 2.1.1.-), no gene assigned.
- 2 S-Adenosyl-L-methionine + Coproporphyrinogen III => 2 CO2 + 2 5-Deoxyadenosine + 2 L-methionine + Protoporphyrinogen IX in the cytosol. Oxygen Independent coproporphyrinogen-III oxidase (EC 1.3.99.22), encoded by ECP03052608_RS02700.
- 3 Fumarate + Protoporphyrinogen IX => Protoporphyrin + 3 Succinate in the cytosol. protoporphyrinogen oxidase (anaerobic) (EC 1.3.3.4), encoded by ECP03052608_RS02760.
- 2 Cob(II)yrinate a,c diamide + NADH => 2 Cob(I)yrinate a,c diamide + H+ + NAD+ in the cytosol. cob(II)yrinic acid a,c-diamide reductase (EC 1.16.8.1), no gene assigned.
- ATP + Cob(I)yrinate a,c diamide + H+ => Adenosyl cobyrinate diamide + triphosphate(5-) in the cytosol. cob(I)yrinic acid a,c-diamide adenosyltransferase (EC 2.5.1.17), encoded by 1116082.3.1576_29.peg.
- ATP + L-threonine => ADP + H+ + L-Threonine O-3-phosphate in the cytosol. L threonine kinase (EC 2.7.1.177), no gene assigned.
- N1-(5-Phospho-alpha-D-ribosyl)-5,6-dimethylbenzimidazole + H2O => phosphate + N1-(alpha-D-ribosyl)-5,6-dimethylbenzimidazole in the cytosol. alpha-ribazole 5-phosphate phosphatase (EC 3.1.3.-), encoded by ECP03052608_RS18500.

Genes: 1116082.3.2268_35.peg, 1116082.3.1422.peg, ECP03052608_RS11640, 1116082.3.2267_37.peg, ECP03052608_RS14850, ECP03052608_RS02700, 1116082.3.1576_29.peg, ECP03052608_RS05165, ECP03052608_RS02760, ECP03052608_RS18500, 1116082.3.3674_1.peg